Gut microbiome atlas model msp_0738: Chloroalkane and chloroalkene degradation
Organism: Prevotella sp. UBA2874 (metagenomic species pangenome msp_0738)
3 reactions.
The model file names no subsystems; reactions are grouped by the subsystem or pathway that their identifiers have in BiGG, VMH, KEGG or MetaCyc, so a group may be only a fragment of its pathway.

- H2O + 3-Chloroallyl aldehyde → 3 H+ + trans-3-Chloroacrylic acid in the cytosol. rxn03552 (EC 1.2.1.3), no gene assigned.
- H2O + NAD + 2-Chloroethanal → NADH + 2 H+ + Chloroacetic acid in the cytosol. Chloroacetaldehyde:NAD+ oxidoreductase (EC 1.2.1.3), no gene assigned.
- H2O + cis-3-Chloroallyl aldehyde → 3 H+ + cis-3-Chloroacrylic acid in the cytosol. rxn06890 (EC 1.2.1.3), no gene assigned.